One subsystem of Path2Models BMID000000140580, a genome-scale metabolic model of Bacillus cereus (strain G9842): 10 reactions and 14 genes.
The model assigns no subsystems; reactions are grouped by the KEGG pathway of their KEGG reaction, so a group may be only a fragment of its pathway. Arrows are two-way because the pipeline did not curate directions.

reaction | equation | compartment | EC | gene rule | PMID
4-aminobutanal:NAD+ 1-oxidoreductase | H2O + 4-ammoniobutanal + NAD(+) ⇌ 2 H(+) + NADH(2-) + 4-aminobutanoate | intracellular | 1.2.1.-, 1.2.1.19, 1.2.1.3 | BCG9842_B1655 or BCG9842_B2450 or BCG9842_B4008 | -
3-Oxopropanoate:NAD+ oxidoreductase (decarboxylating, CoA-acetylating) | CoA + 3-oxopropanoate + NAD(+) ⇌ NADH(2-) + CO(2) + acetyl-CoA(4-) | intracellular | 1.2.1.-, 1.2.1.18, 1.2.1.27 | BCG9842_B3004 | -
3-Oxopropanoate:NADP+ oxidoreductase (decarboxylating, CoA-acetylating) | CO(2) + acetyl-CoA(4-) + NADPH ⇌ CoA + 3-oxopropanoate + NADP(+) | intracellular | 1.2.1.-, 1.2.1.18 | BCG9842_B3004 | -
beta-alanine:2-oxoglutarate aminotransferase | 3-oxopropanoate + L-glutamate ⇌ beta-alanine zwitterion + 2-oxoglutarate | intracellular | 2.6.1.19, 2.6.1.55 | BCG9842_B4949 or MetaCyc_GI5L_352_MONOMER | -
(R)-Pantoate:beta-alanine ligase (AMP-forming) | H(+) + diphosphate(3-) + AMP + (R)-pantothenate ⇌ beta-alanine zwitterion + ATP + (R)-pantoate | intracellular | 6.3.2.1 | BCG9842_B3749 or MetaCyc_GI5L_1533_MONOMER | -
L-aspartate 1-carboxy-lyase (beta-alanine-forming) | H(+) + L-aspartate(1-) ⇌ CO(2) + beta-alanine zwitterion | intracellular | 4.1.1.11, 4.1.1.15 | BCG9842_B3748 or MetaCyc_GI5L_1534_MONOMER | -
3-aminopropanal:NAD+ oxidoreductase | H2O + 3-ammoniopropanal + NAD(+) ⇌ 2 H(+) + NADH(2-) + beta-alanine zwitterion | intracellular | 1.2.1.-, 1.2.1.19, 1.2.1.3, 1.2.1.5, 1.2.1.8 | BCG9842_B1655 or BCG9842_B2450 or BCG9842_B4008 | -
L-Alanine:3-oxopropanoate aminotransferase | 3-oxopropanoate + L-alanine zwitterion ⇌ beta-alanine zwitterion + pyruvate | intracellular | 2.6.1.18 | BCG9842_B4949 | -
S-adenosylmethioninamine:spermidine 3-aminopropyltransferase | H(+) + 5'-S-methyl-5'-thioadenosine + spermine(4+) ⇌ spermidine(3+) + S-adenosylmethioninaminium | intracellular | 2.5.1.16, 2.5.1.22 | BCG9842_B5458 or BCG9842_B5627 or MetaCyc_GI5L_5495_MONOMER | -
R03158 | H(+) + CoA + 3-hydroxypropanoate ⇌ 3-hydroxypropanoyl-CoA(4-) + H2O | intracellular | 3.1.2.4 | MetaCyc_GI5L_2275_MONOMER | -

Subsystem: beta-Alanine metabolism